Cardiolipin Biosynthesis CL(i-12:0/14:0/i-14:0/i-24:0) (SMP0310227)

Organism: Mus musculus
Category: Metabolite Pathway / Metabolic

Description:
Cardiolipin (CL) is an important component of the inner mitochondrial membrane where it constitutes about 20% of the total lipid composition. It is essential for the optimal function of numerous enzymes that are involved in mitochondrial energy metabolism (Wikipedia). Cardiolipin biosynthesis occurs mainly in the mitochondria, but there also exists an alternative synthesis route for CDP-diacylglycerol that takes place in the endoplasmic reticulum. This second route may supplement this pathway. All membrane-localized enzymes are coloured dark green in the image. First, dihydroxyacetone phosphate (or glycerone phosphate) from glycolysis is used by the cytosolic enzyme glycerol-3-phosphate dehydrogenase [NAD(+)] to synthesize sn-glycerol 3-phosphate. Second, the mitochondrial outer membrane enzyme glycerol-3-phosphate acyltransferase esterifies an acyl-group to the sn-1 position of sn-glycerol 3-phosphate to form 1-acyl-sn-glycerol 3-phosphate (lysophosphatidic acid or LPA). Third, the enzyme 1-acyl-sn-glycerol-3-phosphate acyltransferase converts LPA into phosphatidic acid (PA or 1,2-diacyl-sn-glycerol 3-phosphate) by esterifying an acyl-group to the sn-2 position of the glycerol backbone. PA is then transferred to the inner mitochondrial membrane to continue cardiolipin synthesis. Fourth, magnesium-dependent phosphatidate cytidylyltransferase catalyzes the conversion of PA into CDP-diacylglycerol. Fifth, CDP-diacylglycerol--glycerol-3-phosphate 3-phosphatidyltransferase synthesizes phosphatidylglycerophosphate (PGP). Sixth, phosphatidylglycerophosphatase and protein-tyrosine phosphatase dephosphorylates PGP to form phosphatidylglycerol (PG). Last, cardiolipin synthase catalyzes the synthesis of cardiolipin by transferring a phosphatidyl group from a second CDP-diacylglycerol to PG. It requires a divalent metal cation cofactor.

Reactions among these elements:
1. Dihydroxyacetone phosphate + NADH => Glycerol 3-phosphate + NAD; enzyme: Glycerol-3-phosphate dehydrogenase [NAD(+)], cytoplasmic (Gpd1)
2. Isododecanoyl-CoA + Glycerol 3-phosphate => Coenzyme A + LysoPA(i-12:0/0:0); enzyme: Glycerol-3-phosphate acyltransferase

Proteins:
Glycerol-3-phosphate dehydrogenase [NAD(+)], cytoplasmic (Gpd1, P13707); Glycerol-3-phosphate dehydrogenase [NAD(+)], cytoplasmic (Gpd1, Q5DTS5); 1-Acyl-sn-glycerol-3-phosphate acyltransferase epsilon (Agpat5, Q9D1E8); 1-acyl-sn-glycerol-3-phosphate acyltransferase epsilon (Agpat5, Q8CGN6); Phosphatidate cytidylyltransferase 2 (Cds2, Q99L43); Phosphatidate cytidylyltransferase 2 (Cds2, Q6NSU1); CDP-diacylglycerol--glycerol-3-phosphate 3-phosphatidyltransferase, mitochondrial (Pgs1, Q8BHF7); CDP-diacylglycerol--glycerol-3-phosphate 3-phosphatidyltransferase, mitochondrial (Pgs1, Q8R4R7); Phosphatidylglycerophosphatase and protein-tyrosine phosphatase 1 (Ptpmt1, Q66GT5); Phosphatidylglycerophosphatase and protein-tyrosine phosphatase 1 (Ptpmt1, Q9D622); Glycerol-3-phosphate acyltransferase; Cardiolipin synthase

Genes in the diagram:
Gpam, Crls1

Metabolites:
CDP-DG(i-14:0/i-24:0); Coenzyme A; Cytidine monophosphate; Cytidine triphosphate; Dihydroxyacetone phosphate; Glycerol 3-phosphate; Hydrogen Ion; Isododecanoyl-CoA; LysoPA(i-12:0/0:0); NAD; NADH; PG(16:0/16:0); Phosphate; Pyrophosphate; Tetradecanoyl-CoA ; Water

References:
PMID 3027100, PMID 3755721, PMID 3015943, PMID 1721057, PMID 16682971, PMID 16141072